One subsystem of 2775506928_genes (wtscott31/megasphaera-mjr8396c-gem), a genome-scale metabolic model of an organism or community that the file does not name: 7 reactions and 4 genes.

1. L-Aspartate:2-oxoglutarate aminotransferase, EC 2.6.1.1, 2.6.1.57, 2.6.1.27
   2-Oxoglutarate + L-Aspartate <-> L-Glutamate + Oxaloacetate  (cytosol)
   Genes: 2776382595 or 2776382817 or 2776382895 or 2776383065

2. L-Phenylalanine:2-oxoglutarate aminotransferase, EC 2.6.1.1, 2.6.1.57, 2.6.1.27
   2-Oxoglutarate + L-Phenylalanine <-> L-Glutamate + Phenylpyruvate  (cytosol)
   Genes: 2776382595 or 2776382817 or 2776382895 or 2776383065

3. L-Tyrosine:2-oxoglutarate aminotransferase, EC 2.6.1.1, 2.6.1.57, 2.6.1.27
   2-Oxoglutarate + L-Tyrosine <-> L-Glutamate + p-hydroxyphenylpyruvate  (cytosol)
   Genes: 2776382595 or 2776382817 or 2776382895 or 2776383065

4. L-Cysteine:2-oxoglutarate aminotransferase, EC 2.6.1.1, 2.6.1.57, 2.6.1.27
   2-Oxoglutarate + L-Cysteine <-> L-Glutamate + Mercaptopyruvate  (cytosol)
   Genes: 2776382595 or 2776382817 or 2776382895 or 2776383065

5. L-Cysteate:2-oxoglutarate aminotransferase, EC 2.6.1.1, 2.6.1.57, 2.6.1.27
   2-Oxoglutarate + L-Cysteate <-> L-Glutamate + 3-Sulfopyruvate  (cytosol)
   Genes: 2776382595 or 2776382817 or 2776382895 or 2776383065

6. 3-Sulfino-L-alanine:2-oxoglutarate aminotransferase, EC 2.6.1.1, 2.6.1.57, 2.6.1.27
   2-Oxoglutarate + 3-Sulfinoalanine <-> L-Glutamate + 3-Sulfinopyruvate  (cytosol)
   Genes: 2776382595 or 2776382817 or 2776382895 or 2776383065

7. L-erythro-4-Hydroxyglutamate:2-oxoglutarate aminotransferase, EC 2.6.1.1, 2.6.1.57, 2.6.1.27
   2-Oxoglutarate + (2S,4R)-2-amino-4-hydroxypentanedioate <-> L-Glutamate + (2R)-2-hydroxy-4-oxopentanedioate  (cytosol)
   Genes: 2776382595 or 2776382817 or 2776382895 or 2776383065

Subsystem: (R)-cysteate degradation